Purine catabolism in Escherichia coli BCE011 MS 01
Subsystem of AGORA2 Escherichia coli BCE011 MS 01, a genome-scale metabolic model of Escherichia coli BCE011 MS 01, version 2.01. It holds 17 reactions and 23 genes.

1. 5aizc decarboxylase, EC 4.1.1.21
   5-amino-1-(5-phospho-D-ribosyl)imidazole-4-carboxylate + H+ -> 5-amino-1-(5-phospho-D-ribosyl)imidazole + CO2  (cytosol)
   Genes: (ECBCE011MS01_RS02800 and ECBCE011MS01_RS02795) or ECBCE011MS01_RS02795 or ECBCE011MS01_RS02800

2. 5-Hydroxyisourate amidohydrolase
   5-Hydroxyisourate + H2O <-> 5-Hydroxy-2-oxo-4-ureido-2,5-dihydro-1H-imidazole-5-carboxylate + H+  (cytosol)
   Genes: ECBCE011MS01_RS05545 or WP_024181328.1

3. Adenosine Deaminase, EC 3.5.4.4
   Adenosine + H2O + H+ -> Inosine + Ammonium  (cytosol)
   Genes: ECBCE011MS01_RS08280 or WP_001413298.1

4. Purine-Nucleoside Phosphorylase (Inosine), EC 2.4.2.1, 2.4.2.15
   Inosine + phosphate <-> Hypoxanthine + alpha-D-Ribose 1-phosphate  (cytosol)
   Genes: ECBCE011MS01_RS23265 or ECBCE011MS01_RS12480 or (WP_001414702.1 or WP_000084573.1)

5. Purine-Nucleoside Phosphorylase (Deoxyinosine), EC 2.4.2.1, 2.4.2.4
   Deoxyinosine + phosphate <-> 2-Deoxy-D-ribose 1-phosphate + Hypoxanthine  (cytosol)
   Genes: ECBCE011MS01_RS23265 or ECBCE011MS01_RS12480 or (WP_001414702.1 or WP_000084573.1)

6. Purine-Nucleoside Phosphorylase (Deoxyadenosine), EC 2.4.2.1
   2-deoxyadenosine + phosphate <-> 2-Deoxy-D-ribose 1-phosphate + Adenine  (cytosol)
   Genes: ECBCE011MS01_RS23265 or ECBCE011MS01_RS12480 or (WP_000084573.1 or WP_001414702.1)

7. Purine-Nucleoside Phosphorylase (Deoxyguanosine), EC 2.4.2.1, 2.4.2.4
   Deoxyguanosine + phosphate <-> 2-Deoxy-D-ribose 1-phosphate + Guanine  (cytosol)
   Genes: ECBCE011MS01_RS23265 or ECBCE011MS01_RS12480 or (WP_001414702.1 or WP_000084573.1)

8. Guanine Deaminase, EC 3.5.4.3
   Guanine + H2O + H+ -> Ammonium + Xanthine  (cytosol)
   Genes: (ECBCE011MS01_RS14855 or WP_001336279.1) or (WP_001413298.1 or ECBCE011MS01_RS08280)

9. Xanthine phosphoribosyltransferase, reversible, EC 2.4.2.22, 2.4.2.8
   Diphosphate + Xanthosine 5-phosphate <-> 5-Phospho-alpha-D-ribose 1-diphosphate + Xanthine  (cytosol)
   Genes: ECBCE011MS01_RS00575 or ECBCE011MS01_RS01460 or WP_001291990.1

10. Xanthine:NAD+ Oxidoreductase, EC 1.17.1.4
   H2O + NAD+ + Xanthine -> H+ + NADH + Urate  (cytosol)
   Genes: ECBCE011MS01_RS01535 or (unknown gene and ECBCE011MS01_RS14775 and ECBCE011MS01_RS14780)

11. Purine-Nucleoside Phosphorylase (Guanosine), EC 2.4.2.1, 2.4.2.15
   Guanosine + phosphate <-> Guanine + alpha-D-Ribose 1-phosphate  (cytosol)
   Genes: ECBCE011MS01_RS23265 or ECBCE011MS01_RS12480 or (WP_001414702.1 or WP_000084573.1)

12. Purine nucleoside:orthophosphate ribosyltransferase
   Nebularine + phosphate <-> Purine + alpha-D-Ribose 1-phosphate  (cytosol)
   Genes: WP_001414702.1 or WP_000084573.1

13. adenosine hydrolase, EC 3.2.2.8
   Adenosine + H2O -> Adenine + D-ribose  (cytosol)
   Genes: ECBCE011MS01_RS00085 or ECBCE011MS01_RS11255

14. allantoinase, EC 3.5.2.5
   Allantoin + H2O -> allantoate + H+  (cytosol)
   Genes: ECBCE011MS01_RS02745

15. 5-Nucleotidase (IMP), EC 3.1.3.5, 3.1.3.99
   H2O + IMP -> Inosine + phosphate  (cytosol)
   Genes: ECBCE011MS01_RS02585

16. ureidoglycolate dehydrogenase, EC 1.1.1.154
   NAD+ + (-)-Ureidoglycolate -> H+ + NADH + Oxalureate  (cytosol)
   Genes: ECBCE011MS01_RS02770 or ECBCE011MS01_RS02770

17. (S)-urdglyc[c]:nad[c]P+ oxidoreductase, EC 1.1.1.154
   NADP+ + (-)-Ureidoglycolate <-> H+ + NADPH + Oxalureate  (cytosol)
   Genes: ECBCE011MS01_RS02770 or ECBCE011MS01_RS02770

Genes: ECBCE011MS01_RS02800, ECBCE011MS01_RS02795, ECBCE011MS01_RS05545, WP_024181328.1, ECBCE011MS01_RS08280, WP_001413298.1, ECBCE011MS01_RS00085, ECBCE011MS01_RS11255, ECBCE011MS01_RS02745, ECBCE011MS01_RS14855, WP_001336279.1, ECBCE011MS01_RS02585, WP_001414702.1, WP_000084573.1, ECBCE011MS01_RS23265, ECBCE011MS01_RS12480, ECBCE011MS01_RS02770, ECBCE011MS01_RS00575, ECBCE011MS01_RS01460, WP_001291990.1, ECBCE011MS01_RS01535, ECBCE011MS01_RS14775, ECBCE011MS01_RS14780